Porphyrin and chlorophyll metabolism in Ruthenibacterium lactatiformans
Subsystem of 1550024.413 (emmamglass/ProbioticsAndWomensHealth), a genome-scale metabolic model of Ruthenibacterium lactatiformans. It holds 41 reactions and 56 genes.
The model file names no subsystems; reactions are grouped by the subsystem or pathway that their identifiers have in BiGG, VMH, KEGG or MetaCyc, so a group may be only a fragment of its pathway.
Identifiers like fsy:FsymDg_2349 are KEGG genes, often of other species, which seem to stand in for this genome's matching genes.

1. Magnesium-protoporphyrin IX chelatase (rxn38539_c), EC 6.6.1.1
   H2O + ATP + Mg + Protoporphyrin <-> ADP + Phosphate + 3 H+ + Mg-protoporphyrin IX  (cytosol)
   Genes: fsy:FsymDg_2349 or maqu:Maq22A_c01745 or mka:MK0192

2. ATP:cobinamide Cobeta-adenosyltransferase (rxn05029_c), EC 2.5.1.17
   Cobinamide + ATP <-> Adenosyl cobinamide + Triphosphate  (cytosol)
   Genes: ccel:CCDG5_0421 or salx:SALLE_v1c00930

3. ATP:cob(I)yrinic acid-a,c-diamide Cobeta-adenosyltransferase (rxn03535_c), EC 2.5.1.17
   Cob(I)yrinate diamide + ATP <-> Adenosyl cobyrinate diamide + Triphosphate  (cytosol)
   Genes: ccel:CCDG5_0421 or salx:SALLE_v1c00930

4. Atp:Cob(I)Alamin Co-Beta-Adenosyltransferase (rxn08194_c), EC 2.5.1.17
   Cbl + ATP <-> Calomide + Triphosphate  (cytosol)
   Genes: ccel:CCDG5_0421 or salx:SALLE_v1c00930

5. Cobs (rxn19322_c), EC 2.7.8.26
   Adenosylcobinamide-GDP + alpha-Ribazole <-> H+ + GMP + Calomide  (cytosol)
   Genes: fpra:CG447_11850

6. adenosylcobyric acid synthase (glutamine-hydrolysing) (rxn03540_c), EC 6.3.5.10
   4 H2O + 4 ATP + 4 L-Glutamine + Adenosyl cobyrinate diamide <-> Adenosylcobyric acid + 4 ADP + 4 Phosphate + 4 L-Glutamate + 4 H+  (cytosol)
   Genes: cls:CXIVA_12260

7. Cobyrinate:L-Glutamine Amido-Ligase (Adp-Forming) (rxn06979_c), EC 6.3.5.11
   2 H2O + 2 ATP + 2 L-Glutamine + Cobyrinate <-> Cob(II)yrinate diamide + 2 ADP + 2 Phosphate + 2 L-Glutamate + 2 H+  (cytosol)
   Genes: fpr:FP2_02840

8. rxn06887 (rxn06887_c), EC 6.3.5.9
   2 H2O + 2 ATP + 2 L-Glutamine + Hydrogenobyrinate <-> Hydrogenobyrinate diamide + 2 ADP + 2 Phosphate + 2 L-Glutamate + 2 H+  (cytosol)
   Genes: fpr:FP2_02840

9. Adenosylcobinamide-Phosphate Synthase (rxn24142_c), EC 6.3.1.10
   ATP + (R)-1-Aminopropan-2-yl phosphate + Adenosylcobyric acid <-> ADP + Phosphate + H+ + Adenosyl cobinamide phosphate  (cytosol)
   Genes: fpr:FP2_02900

10. rxn04413 (rxn04413_c), EC 2.7.1.156
   GTP + Adenosyl cobinamide <-> Adenosyl cobinamide phosphate + GDP + H+  (cytosol)
   Genes: fpa:FPR_29130 or fpa:FPR_29110 or gru:GCWB2_05290

11. Adenosyl cobinamide phosphate guanyltransferase (rxn03537_c), EC 2.7.7.62
   GTP + Adenosyl cobinamide phosphate <-> Adenosylcobinamide-GDP + PPi  (cytosol)
   Genes: fpa:FPR_29130 or fpa:FPR_29110 or gru:GCWB2_05290

12. Adenosyl cobinamide kinase (rxn03536_c), EC 2.7.1.156
   Adenosyl cobinamide + ATP <-> Adenosyl cobinamide phosphate + ADP + H+  (cytosol)
   Genes: fpa:FPR_29130 or fpa:FPR_29110 or gru:GCWB2_05290

13. adenosylcobyric acid:(R)-1-aminopropan-2-ol ligase (ADP-forming) (rxn05054_c), EC 6.3.1.10
   1-Aminopropan-2-ol + ATP + Adenosylcobyric acid <-> ADP + Phosphate + H+ + Adenosyl cobinamide  (cytosol)
   Genes: fpr:FP2_02900

14. precorrin-8X methylmutase (rxn04052_c), EC 5.4.1.2, 5.4.99.60
   Cobalt-precorrin 8 <-> Cobyrinate + H+  (cytosol)
   Genes: fpra:CG447_11880

15. RXN-10642 (rxn35415_c), EC 4.1.1.37
   UroporphyrinogenI + 4 H+ -> CoproporphyrinogenI + 4 CO2  (cytosol)
   Genes: ckn:Calkro_0288 or vbl:L21SP4_00423 or vbc:C5Q97_03565 or pbas:SMSP2_01298 or cls:CXIVA_04640 or cthd:CDO33_14785 or pbas:SMSP2_00684 or ccl:Clocl_0779 or vbl:L21SP4_00138 or vbl:L21SP4_00424

16. Atp-Dependent Ferredoxin:Protochlorophyllide-A 7,8-Oxidoreductase (rxn04160_c), EC 1.18.-.-, 1.3.7.7
   Protochlorophyllide + H2O + ATP + H+ <-> Chlorophyllide + ADP + Phosphate  (cytosol)
   Genes: calt:Cal6303_3520

17. 3-vinylbacteriochlorophyllide-a:ferredoxin oxidoreductase (rxn15923_c)
   2 H+ + Chlorophyllide + Reducedferredoxin <-> 2-deacetyl-2-vinyl bacteriochlorophyllide a + Oxidizedferredoxin  (cytosol)
   Genes: rge:RGE_33700 or rpod:E0E05_11790

18. 3-hydroxyethylbacteriochlorophyllide-a:ferredoxin oxidoreductase (rxn15930_c)
   2-devinyl-2-hydroxyethylchlorophyllide a + 2 H+ + Reducedferredoxin <-> 3-Hydroxyethylbacteriochlorophyllide a + Oxidizedferredoxin  (cytosol)
   Genes: rge:RGE_33700 or rpod:E0E05_11790

19. S-Adenosyl-L-Methionine:1-Precorrin-6Y C5,15-Methyltransferase (C-12-Decarboxylating) (rxn03491_c), EC 2.1.1.132
   Precorrin 6B + 2 S-Adenosyl-L-methionine <-> Precorrin 8 + CO2 + 2 S-Adenosyl-homocysteine + 2 H+  (cytosol)
   Genes: fpra:CG447_11830

20. S-Adenosyl-L-Methionine:Cobalt-Precorrin-5B (C1)-Methyltransferase (rxn07587_c), EC 2.1.1.195
   S-Adenosyl-L-methionine + Cobalt-precorrin 5B <-> S-Adenosyl-homocysteine + Cobalt-precorrin 6 + H+  (cytosol)
   Genes: fpr:FP2_02770 or cls:CXIVA_12160 or pth:PTH_0951

21. Uroporphyrinogen Methyltransferase (rxn35413_c), EC 2.1.1.107
   UroporphyrinogenIII + 2 S-Adenosyl-L-methionine <-> 2 S-Adenosyl-homocysteine + H+ + Precorrin 2  (cytosol)
   Genes: rix:RO1_41520 or euu:ADJ67_00420

22. S-adenosyl-L-methionine:precorrin-4 C11 methyltransferase (rxn03514_c), EC 2.1.1.133
   Precorrin 4 + S-Adenosyl-L-methionine <-> Precorrin 5 + S-Adenosyl-homocysteine + H+  (cytosol)
   Genes: fpa:FPR_29200

23. Precorrin-4 C11-Methyltransferase (rxn30072_c), EC 2.1.1.133
   Cobalt-precorrin 4 + S-Adenosyl-L-methionine <-> Cobalt-precorrin 5 + S-Adenosyl-homocysteine  (cytosol)
   Genes: fpa:FPR_29200

24. S-Adenosyl-L-methionine:precorrin-4 C20-methyltransferase (rxn02775_c), EC 2.1.1.130
   S-Adenosyl-L-methionine + Precorrin 2 <-> Precorrin 3A + S-Adenosyl-homocysteine + H+  (cytosol)
   Genes: fpr:FP2_02780 or pei:H9L10_03905

25. S-adenosyl-L-methionine:cobalt-factor-II C20-methyltransferase (rxn14270_c), EC 2.1.1.151
   S-Adenosyl-L-methionine + Cobalt-precorrin 2 <-> Cobalt-factor III + S-Adenosyl-homocysteine + H+  (cytosol)
   Genes: fpr:FP2_02780 or pei:H9L10_03905

26. S-Adenosyl-L-methionine:precorrin-3B C17-methyltransferase (rxn03513_c), EC 2.1.1.131
   Precorrin 3B + S-Adenosyl-L-methionine <-> Precorrin 4 + S-Adenosyl-homocysteine + 2 H+  (cytosol)
   Genes: fpr:FP2_02810 or pei:H9L10_03905

27. precorrin-3B C17-methyltransferase (rxn04047_c), EC 2.1.1.131
   Cobalt-precorrin 3 + S-Adenosyl-L-methionine <-> Cobalt-precorrin 4 + S-Adenosyl-homocysteine + H+  (cytosol)
   Genes: fpr:FP2_02810 or pei:H9L10_03905

28. Cobalt-Precorrin5A Hydrolase (rxn30256_c), EC 3.7.1.12
   H2O + Cobalt-precorrin 5 <-> H+ + Acetaldehyde + Cobalt-precorrin 5B  (cytosol)
   Genes: fpra:CG447_11815

29. S-Adenosyl-L-methionine:uroporphyrin-III C-methyltransferase (rxn02774_c), EC 1.3.1.76
   Precorrin 2 + NAD <-> Sirohydrochlorin + NADH + 2 H+  (cytosol)
   Genes: rix:RO1_41520 or lacy:A4V08_00870

30. Sirohydrochlorin Ferrochelatase (rxn28987_c), EC 4.99.1.4
   Fe2+ + Sirohydrochlorin <-> Siroheme + 2 H+  (cytosol)
   Genes: rix:RO1_41520 or lacy:A4V08_00870

31. Anaerobic Cobalt Chelatase (rxn37661_c), EC 4.99.1.3
   Co2+ + Sirohydrochlorin <-> Cobalt-precorrin 2 + 2 H+  (cytosol)
   Genes: vbc:C5Q97_14600 or kal:KALB_1452 or lgo:JCM16774_2166 or fpla:A4U99_04135

32. precorrin-6A reductase (rxn04050_c), EC 1.3.1.54
   NADPH + 2 H+ + Cobalt-precorrin 6 <-> Cobalt-precorrin 6B + NADP  (cytosol)
   Genes: fpa:FPR_29170

33. Precorrin 8X 11,12-methylmutase (rxn03512_c), EC 5.4.1.2, 5.4.99.61
   Precorrin 8 + 3 H+ <-> Hydrogenobyrinate  (cytosol)
   Genes: fpra:CG447_11880

34. Ferroxidase, Iron Ii:Oxygen Oxidoreductase (rxn31826_c), EC 1.16.3.1
   O2 + 4 H+ + 4 Fe2+ <-> 4 fe3 + 2 H2O  (cytosol)
   Genes: aez:C3E78_12400

35. Hydroxymethylbilane hydro-lyase(cyclizing) (rxn31104_c), EC 4.2.1.75
   Hydroxymethylbilane <-> H2O + UroporphyrinogenIII  (cytosol)
   Genes: euu:ADJ67_00420 or ial:IALB_0540

36. Uroporphyrinogen Iii Decarboxylase (rxn27432_c), EC 4.1.1.37
   4 H+ + UroporphyrinogenIII -> 4 CO2 + CoproporphyrinogenIII  (cytosol)
   Genes: ckn:Calkro_0288 or vbl:L21SP4_00423 or vbc:C5Q97_03565 or pbas:SMSP2_01298 or cls:CXIVA_04640 or cthd:CDO33_14785 or pbas:SMSP2_00684 or ccl:Clocl_0779 or vbl:L21SP4_00138 or vbl:L21SP4_00424

37. Coproporphyrinogen-Iii:S-Adenosyl-L-Methionine Oxidoreductase(Decarboxylating) (rxn32318_c), EC 1.3.98.3, 1.3.99.22
   CoproporphyrinogenIII + 2 S-Adenosyl-L-methionine <-> ProtoporphyrinogenIX + 2 5'-Deoxyadenosine + 2 CO2 + 2 L-Methionine  (cytosol)
   Genes: fpra:CG447_03920 or ccel:CCDG5_0531

38. CobT (rxn38087_c), EC 2.4.2.21
   Dimethylbenzimidazole + Nicotinate ribonucleotide <-> H+ + Niacin + alpha-Ribazole 5'-phosphate  (cytosol)
   Genes: fpr:FP2_02850 or bpsa:BBU_1201 or bpl:BURPS1106A_1037

39. alpha-ribazole 5-phosphate phosphatase (rxn03150_c), EC 3.1.3.73
   alpha-Ribazole 5'-phosphate + H2O -> alpha-Ribazole + Phosphate  (cytosol)
   Genes: thep:DYI95_010310 or bpb:bpr_I1985 or fpa:FPR_29100 or fpa:FPR_18610

40. L-threonine-O-3-phosphate carboxy-lyase (rxn04385_c), EC 4.1.1.81
   L-Threonine phosphate + H+ -> (R)-1-Aminopropan-2-yl phosphate + CO2  (cytosol)
   Genes: fpra:CG447_11870 or fek:C1H87_17395

41. precorrin-6Y:NADP+ oxidoreductase (rxn03492_c), EC 1.3.1.54
   NADP + Precorrin 6B <-> Precorrin 6A + NADPH + H+  (cytosol)
   Genes: fpa:FPR_29170